ecYeast9-isozyme (HanhanXioyoge/ECOMAP): Reactions with no subsystem (part 5 of 8)
Organism: Saccharomyces cerevisiae S288C
1455 reactions and 560 genes.

- NAD + Mannitol + 0.33048 prot_pool -> D-fructose + H+ + NADH in the cytoplasm. D-Mannitol:NAD+ 2-oxidoreductase (EC 1.1.1.-), encoded by DSF1 [YEL070W].
- D-fructose + H+ + NADH + 0.00131595 prot_pool -> NAD + Mannitol in the cytoplasm. D-Mannitol:NAD+ 2-oxidoreductase (reversible) (EC 1.1.1.-), encoded by MAN2 [YNR073C].
- NAD + Mannitol + 0.33048 prot_pool -> D-fructose + H+ + NADH in the cytoplasm. D-Mannitol:NAD+ 2-oxidoreductase (EC 1.1.1.-), encoded by MAN2 [YNR073C].
- ATP + D-fructose + 0.218339 prot_pool -> ADP + H+ + beta-D-Fructose 6-phosphate in the cytoplasm. ATP:D-fructose 6-phosphotransferase (EC 2.7.1.1), encoded by NGK1 [YLR446W].
- ATP + beta-D-Fructose 6-phosphate + 0.00174016 prot_pool -> ADP + beta-D-fructose 2,6-bisphosphate + H+ in the cytoplasm. ATP:D-fructose-6-phosphate 2-phosphotransferase (EC 2.7.1.105, 3.1.3.46), encoded by YLR345W.
- D-glucose + alpha-D-Glucose + 0.147771 prot_pool -> H2O + Isomaltose in the cytoplasm. Isomaltose 6-alpha-D-glucanohydrolase (reversible) (EC 3.2.1.10), encoded by IMA2 [YOL157C].
- H2O + Isomaltose + 0.185073 prot_pool -> D-glucose + alpha-D-Glucose in the cytoplasm. Isomaltose 6-alpha-D-glucanohydrolase (EC 3.2.1.10), encoded by IMA2 [YOL157C].
- 2 D-glucose + 0.147771 prot_pool -> 2 H2O + Dextrin in the cytoplasm. Dextrin 6-alpha-D-glucanohydrolase (reversible) (EC 3.2.1.10), encoded by IMA2 [YOL157C].
- 2 H2O + Dextrin + 0.147771 prot_pool -> 2 D-glucose in the cytoplasm. Dextrin 6-alpha-D-glucanohydrolase (EC 3.2.1.10), encoded by IMA2 [YOL157C].
- D-glucose + methanol -> H2O + methyl alpha-D-glucopyranoside in the cytoplasm. beta-glucosidase (methyl-alpha-D-glucoside) (reversible) (EC 3.2.1.21), no gene assigned.
- H2O + methyl alpha-D-glucopyranoside -> D-glucose + methanol in the cytoplasm. beta-glucosidase (methyl-alpha-D-glucoside) (EC 3.2.1.21), no gene assigned.
- ATP + alpha-D-Glucose + 0.218339 prot_pool -> ADP + H+ + alpha-D-Glucose 6-phosphate in the cytoplasm. ATP:alpha-D-glucose 6-phosphotransferase (EC 2.7.1.1), encoded by NGK1 [YLR446W].
- alpha-D-Glucose 6-phosphate + 0.00483704 prot_pool -> beta-D-Glucose 6-phosphate in the cytoplasm. alpha-D-Glucose 6-phosphate ketol-isomerase (EC 5.1.3.15), encoded by YMR099C.
- beta-D-Glucose 6-phosphate + 0.0211485 prot_pool -> alpha-D-Glucose 6-phosphate in the cytoplasm. alpha-D-Glucose 6-phosphate ketol-isomerase (reversible) (EC 5.1.3.15), encoded by YMR099C.
- 2 alpha-D-Glucose + 0.147771 prot_pool -> H2O + Starch in the cytoplasm. Oligo-1,6-glucosidase IMA2 (EC 3.2.1.10) (Alpha-glucosidase) (Isomaltase 2) (reversible), encoded by IMA2 [YOL157C].
- H2O + Starch + 0.147771 prot_pool -> 2 alpha-D-Glucose in the cytoplasm. Oligo-1,6-glucosidase IMA2 (EC 3.2.1.10) (Alpha-glucosidase) (Isomaltase 2), encoded by IMA2 [YOL157C].
- alpha-D-Glucose + 0.532373 prot_pool -> beta-D-Glucose in the cytoplasm. D-glucose 1-epimerase (EC 5.1.3.3), encoded by GAL10 [YBR019C].
- ATP + beta-D-Glucose + 0.218339 prot_pool -> ADP + H+ + beta-D-Glucose 6-phosphate in the cytoplasm. ATP:beta-D-glucose 6-phosphotransferase (EC 2.7.1.1), encoded by NGK1 [YLR446W].
- beta-D-Glucose + 0.532373 prot_pool -> alpha-D-Glucose in the cytoplasm. D-glucose 1-epimerase (reversible) (EC 5.1.3.3), encoded by GAL10 [YBR019C].
- sucrose + stachyose -> 2 raffinose in the cytoplasm. stachyose synthase (EC 2.4.1.-), no gene assigned.
- acetyl-CoA + L-serine + 13.5403 prot_pool -> CoA + O-acetyl-L-serine in the cytoplasm. serine O-acetyltransferase, encoded by ARD1 [YHR013C] and NAT1 [YDL040C] and NAT5 [YOR253W].
- acetyl-CoA + spermine + 1.28061 prot_pool -> CoA + H+ + N(1)-acetylspermine in the cytoplasm. diamine transaminase, encoded by PAA1 [YDR071C].
- H2O + N(1)-acetylspermine + oxygen + 0.411724 prot_pool -> 3-aminopropanal + hydrogen peroxide + N(1)-acetylspermidine in the cytoplasm. poylamine oxidase (EC 1.5.3.17), encoded by FMS1 [YMR020W].
- 3-aminopropanal + H2O + NAD + 0.483596 prot_pool -> beta-alanine + 2 H+ + NADH in the cytoplasm. aldehyde dehydrogenase (3-aminopropanal, NAD) (EC 1.2.1.3), encoded by ALD2 [YMR170C].
- 3-aminopropanal + H2O + NAD + 0.064103 prot_pool -> beta-alanine + 2 H+ + NADH in the cytoplasm. aldehyde dehydrogenase (3-aminopropanal, NAD) (EC 1.2.1.3), encoded by ALD3 [YMR169C].
- H2O + N(1)-acetylspermidine + oxygen + 0.411724 prot_pool -> 3-aminopropanal + hydrogen peroxide + N-acetylputrescine in the cytoplasm. polyamine oxidase (EC 1.5.3.17), encoded by FMS1 [YMR020W].
- acetyl-CoA + spermidine -> CoA + H+ + N(1)-acetylspermidine in the cytoplasm. spermidine acetyltransferase, no gene assigned.
- acetyl-CoA + 24 H+ + 8 malonyl-CoA + 16 NADPH + 96.8084 prot_pool -> 8 CO2 + 8 CoA + 8 H2O + 16 NADP(+) + stearoyl-CoA in the cytoplasm. fatty-acyl-CoA synthase (n-C18:0CoA) (EC 2.3.1.86), encoded by FAS1 [YKL182W] and FAS2 [YPL231W].
- acetyl-CoA + [protein]-L-lysine + 3.26632 prot_pool -> CoA + H+ + [protein]-N(6)-acetyl-L-lysine in the cytoplasm. D-amino-acid N-acetyltransferase HPA3 (DNT) (EC 2.3.1.36) (EC 2.3.1.48) (Histone and other protein acetyltransferase 3), encoded by HPA3 [YEL066W].
- CoA + H+ + [protein]-N(6)-acetyl-L-lysine + 3.26632 prot_pool -> acetyl-CoA + [protein]-L-lysine in the cytoplasm. D-amino-acid N-acetyltransferase HPA3 (DNT) (EC 2.3.1.36) (EC 2.3.1.48) (Histone and other protein acetyltransferase 3) (reversible), encoded by HPA3 [YEL066W].
- acetyl-CoA + methionol + 0.00442002 prot_pool -> CoA + methionyl acetate in the cytoplasm. alcohol acetyltransferase (methionol) (EC 2.3.1.84), encoded by ATF2 [YGR177C].
- acetyl-CoA + methionol + 0.00435847 prot_pool -> CoA + methionyl acetate in the cytoplasm. alcohol acetyltransferase (methionol) (EC 2.3.1.84), encoded by ATF1 [YOR377W].
- acetyl-CoA + methionol + 0.00270901 prot_pool -> CoA + methionyl acetate in the cytoplasm. alcohol acetyltransferase (methionol) (EC 2.3.1.84), encoded by EAT1 [YGR015C].
- acetyl-CoA + D-phenylalanine + 1.99204 prot_pool -> CoA + N-acetyl-D-phenylalanine in the cytoplasm. D-phenylalanine N-acetyltransferase (EC 2.3.1.36), encoded by HPA3 [YEL066W].
- acetyl-CoA + D-phenylalanine + 7.76486 prot_pool -> CoA + N-acetyl-D-phenylalanine in the cytoplasm. D-phenylalanine N-acetyltransferase (EC 2.3.1.36), encoded by HPA2 [YPR193C].
- glyceraldehyde 3-phosphate + L-glutamine + aldehydo-D-ribose 5-phosphate + 0.00112053 prot_pool -> H+ + 3 H2O + L-glutamate + phosphate + pyridoxal 5'-phosphate in the cytoplasm. D-ribose 5-phosphate,D-glyceraldehyde 3-phosphate pyridoxal 5-phosphate-lyase (glutamine-hydrolyzing) (EC 4.3.3.6, 3.5.1.2), encoded by SNO2 [YNL334C].
- ATP + H2O + L-aspartate + L-glutamine + 2.95107 prot_pool -> AMP + diphosphate + H+ + L-asparagine + L-glutamate in the cytoplasm. asparagine synthase (glutamine-hydrolysing) (EC 6.3.5.4), encoded by ASN2 [YGR124W].
- ATP + L-asparagine + tRNA(Asn) + 1.71086 prot_pool -> AMP + Asn-tRNA(Asn) + diphosphate in the cytoplasm. Asparaginyl-tRNA synthetase (EC 6.1.1.22), encoded by DED81 [YHR019C].
- H2O + L-asparagine + 0.0020099 prot_pool -> ammonium + L-aspartate in the cytoplasm. L-asparaginase (EC 3.5.1.1), encoded by ASP1 [YDR321W].
- ATP + L-aspartate + L-citrulline + 0.755597 prot_pool -> (N(omega)-L-arginino)succinic acid + AMP + diphosphate + H+ in the cytoplasm. argininosuccinate synthase (EC 6.3.4.5), encoded by ARG1 [YOL058W].
- (N(omega)-L-arginino)succinic acid + AMP + diphosphate + H+ + 0.755597 prot_pool -> ATP + L-aspartate + L-citrulline in the cytoplasm. argininosuccinate synthase (reversible) (EC 6.3.4.5), encoded by ARG1 [YOL058W].
- ATP + H2O + L-aspartate + L-glutamine + 2.94545 prot_pool -> AMP + diphosphate + H+ + L-asparagine + L-glutamate in the cytoplasm. asparagine synthase (glutamine-hydrolysing) (EC 6.3.5.4), encoded by ASN1 [YPR145W].
- carbamoyl phosphate + L-aspartate + 0.16323 prot_pool -> H+ + N-carbamoyl-L-aspartate + phosphate in the cytoplasm. aspartate carbamoyltransferase (EC 2.1.3.2, 6.3.5.5), encoded by URA2 [YJL130C].
- H+ + N-carbamoyl-L-aspartate + 4.51534 prot_pool -> (S)-dihydroorotate + H2O in the cytoplasm. dihydroorotase (reversible) (EC 3.5.2.3), encoded by URA4 [YLR420W].
- (S)-dihydroorotate + H2O + 5.98827 prot_pool -> H+ + N-carbamoyl-L-aspartate in the cytoplasm. dihydroorotase (EC 3.5.2.3), encoded by URA4 [YLR420W].
- ATP + L-aspartate + 0.160401 prot_pool -> 4-phospho-L-aspartate + ADP in the cytoplasm. aspartate kinase (EC 2.7.2.4), encoded by HOM3 [YER052C].
- 4-phospho-L-aspartate + H+ + NADPH + 0.0578738 prot_pool -> L-aspartate 4-semialdehyde + NADP(+) + phosphate in the cytoplasm. aspartate-semialdehyde dehydrogenase (EC 1.2.1.11), encoded by HOM2 [YDR158W].
- H+ + L-aspartate 4-semialdehyde + NADH + 0.473649 prot_pool -> L-homoserine + NAD in the cytoplasm. homoserine dehydrogenase (NADH) (EC 1.1.1.3), encoded by HOM6 [YJR139C].
- ATP + L-homoserine + 0.263562 prot_pool -> ADP + H+ + O-phospho-L-homoserine in the cytoplasm. homoserine kinase (EC 2.7.1.39), encoded by THR1 [YHR025W].
- H2O + O-phospho-L-homoserine + 0.00391299 prot_pool -> L-threonine + phosphate in the cytoplasm. threonine synthase (EC 4.2.3.1), encoded by THR4 [YCR053W].
- L-threonine + 1.03971 prot_pool -> 2-oxobutanoate + ammonium in the cytoplasm. L-threonine deaminase (EC 4.3.1.17, 4.3.1.19), encoded by CHA1 [YCL064C].
- L-threonine + 0.276583 prot_pool -> acetaldehyde + L-glycine in the cytoplasm. threonine aldolase (EC 4.1.2.48), encoded by GLY1 [YEL046C].
- ATP + L-threonine + tRNA(Thr) + 7.07162 prot_pool -> AMP + diphosphate + Thr-tRNA(Thr) in the cytoplasm. threonyl-tRNA synthetase (EC 6.1.1.3), encoded by THS1 [YIL078W].
- ATP + bicarbonate + L-threonine + 0.115559 prot_pool -> diphosphate + H2O + L-Threonylcarbamoyladenylate in the cytoplasm. ATP:L-threonyl,bicarbonate adenylyltransferase (EC 2.7.7.87), encoded by SUA5 [YGL169W].
- H+ + L-aspartate 4-semialdehyde + NADPH + 0.473649 prot_pool -> L-homoserine + NADP(+) in the cytoplasm. homoserine dehydrogenase (NADP) (EC 1.1.1.3), encoded by HOM6 [YJR139C].
- ATP + L-aspartate + tRNA(Asp) + 0.653457 prot_pool -> AMP + Asp-tRNA(Asp) + diphosphate in the cytoplasm. Aspartyl-tRNA synthetase (EC 6.1.1.12), encoded by DPS1 [YLL018C].
- 2 ATP + bicarbonate + H2O + L-glutamine + 7.24116 prot_pool -> 2 ADP + carbamoyl phosphate + 2 H+ + L-glutamate + phosphate in the cytoplasm. carbamoyl-phosphate synthase (glutamine-hydrolysing) (EC 2.1.3.2, 6.3.5.5), encoded by URA2 [YJL130C].
- carbamoyl phosphate + ornithine + 0.00309191 prot_pool -> H+ + L-citrulline + phosphate in the cytoplasm. ornithine carbamoyltransferase (EC 2.1.3.3), encoded by ARG3 [YJL088W].
- 2 ATP + bicarbonate + H2O + L-glutamine + 5.00228 prot_pool -> 2 ADP + carbamoyl phosphate + 2 H+ + L-glutamate + phosphate in the cytoplasm. carbamoyl-phosphate synthase (glutamine-hydrolysing) (EC 2.1.3.2, 6.3.5.5), encoded by CPA2 [YJR109C] and CPA1 [YOR303W].
- H2O + L-glutamine + 0.00111716 prot_pool -> ammonium + L-glutamate in the cytoplasm. glutaminase, encoded by SNO3 [YFL060C].
- H2O + L-glutamine + 0.00112053 prot_pool -> ammonium + L-glutamate in the cytoplasm. glutaminase, encoded by SNO2 [YNL334C].
- ATP + L-glutamine + tRNA(Gln) + 18.4788 prot_pool -> AMP + diphosphate + Gln-tRNA(Gln) in the cytoplasm. glutaminyl-tRNA synthetase (EC 6.1.1.18), encoded by GLN4 [YOR168W].
- D-mannose 6-phosphate + 9.78552 prot_pool -> D-mannose 1-phosphate in the cytoplasm. phosphomannomutase (reversible) (EC 5.4.2.8), encoded by SEC53 [YFL045C].
- D-mannose 1-phosphate + GTP + H+ + 0.0561029 prot_pool -> diphosphate + GDP-alpha-D-mannose in the cytoplasm. mannose-1-phosphate guanylyltransferase (EC 2.7.7.13), encoded by PSA1 [YDL055C].
- GDP-alpha-D-mannose + N,N'-diacetylchitobiosyldiphosphodolichol + 8.30413 prot_pool -> beta-D-mannosyldiacetylchitobiosyldiphosphodolichol + GDP + H+ in the cytoplasm. beta-1,4 mannosyltransferase (EC 2.4.1.142), encoded by ALG1 [YBR110W].
- D-mannose 1-phosphate + 1.83479 prot_pool -> D-mannose 6-phosphate in the cytoplasm. phosphomannomutase (EC 5.4.2.8), encoded by SEC53 [YFL045C].
- alpha-D-glucosamine 6-phosphate + 5.86423 prot_pool -> alpha-D-glucosamine 1-phosphate in the cytoplasm. phosphoglucosamine mutase (reversible) (EC 5.4.2.3), encoded by PCM1 [YEL058W].
- alpha-D-glucosamine 1-phosphate + 5.86423 prot_pool -> alpha-D-glucosamine 6-phosphate in the cytoplasm. phosphoglucosamine mutase (EC 5.4.2.3), encoded by PCM1 [YEL058W].
- D-erythrose 4-phosphate + D-xylulose 5-phosphate + 0.297126 prot_pool -> D-fructose 6-phosphate + glyceraldehyde 3-phosphate in the cytoplasm. transketolase 2 (EC 2.2.1.1), encoded by TKL1 [YPR074C].
- ATP + sedoheptulose 7-phosphate + 0.367927 prot_pool -> ADP + H+ + sedoheptulose 1,7-bisphosphate in the cytoplasm. phosphofructokinase (s7p) (EC 2.7.1.11), encoded by PFK1 [YGR240C] and PFK2 [YMR205C].
- H2O + sedoheptulose 1,7-bisphosphate + 2.05172 prot_pool -> phosphate + sedoheptulose 7-phosphate in the cytoplasm. sedoheptulose bisphosphatase (EC 3.1.3.37), encoded by SHB17 [YKR043C].
- ATP + L-valine + tRNA(Val) + 0.698722 prot_pool -> AMP + diphosphate + Val-tRNA(Val) in the cytoplasm. valyl-tRNA synthetase (EC 6.1.1.9), encoded by VAS1 [YGR094W].
- CoA + NAD + 3-oxopropanoate -> acetyl-CoA + CO2 + NADH in the cytoplasm. 3-Oxopropanoate:NAD+ oxidoreductase (decarboxylating, CoA-acetylating) (EC 1.2.1.-, 1.2.1.18, 1.2.1.27), no gene assigned.
- H+ + 3-oxopropanoate -> acetaldehyde + CO2 in the cytoplasm. 3-oxopropanoate carboxy-lyase (EC 4.1.1.-, 4.2.1.155), no gene assigned.
- CoA + H+ + 2-hydroxyglutarate -> glyoxylate + H2O + propionyl-CoA in the cytoplasm. seed:rxn00681, no gene assigned.
- glyoxylate + H+ + NADH + 0.829722 prot_pool -> NAD + glycolate in the cytoplasm. Glycolate:NAD+ oxidoreductase (reversible) (EC 1.1.1.26), encoded by GOR1 [YNL274C].
- NAD + glycolate + 0.829722 prot_pool -> glyoxylate + H+ + NADH in the cytoplasm. Glycolate:NAD+ oxidoreductase (EC 1.1.1.26), encoded by GOR1 [YNL274C].
- glyoxylate + oxaloacetate -> 3-oxalomalate(3-) in the cytoplasm. 3-oxalomalate glyoxylate-lyase (oxaloacetate-forming) (reversible) (EC 4.1.3.13), no gene assigned.
- 3-oxalomalate(3-) -> glyoxylate + oxaloacetate in the cytoplasm. 3-oxalomalate glyoxylate-lyase (oxaloacetate-forming) (EC 4.1.3.13), no gene assigned.
- glyoxylate + H2O + propionyl-CoA -> CoA + H+ + 2-hydroxyglutarate in the cytoplasm. seed:rxn00681 (reversible), no gene assigned.
- glyoxylate + H2O + propionyl-CoA -> CoA + H+ + (2R,3S)-3-methylmalate in the cytoplasm. malate/beta-methylmalate synthase (EC 2.3.3.-), no gene assigned.
- NAD + (2R,3S)-3-methylmalate -> 2-oxobutanoate + CO2 + NADH in the cytoplasm. (2R,3S)-3-methylmalate:NAD+ oxidoreductase (EC 1.1.1.-, 1.1.1.85), no gene assigned.
- ammonium + oxaloacetate + 0.414281 prot_pool -> Threo-3-hydroxy-L-aspartate in the cytoplasm. threo-3-hydroxy-L-aspartate ammonia-lyase (reversible) (EC 4.3.1.16), encoded by SRY1 [YKL218C].
- Threo-3-hydroxy-L-aspartate + 0.414281 prot_pool -> ammonium + oxaloacetate in the cytoplasm. threo-3-hydroxy-L-aspartate ammonia-lyase (EC 4.3.1.16), encoded by SRY1 [YKL218C].
- ATP + L-lysine + tRNA(Lys) + 0.413074 prot_pool -> AMP + diphosphate + Lys-tRNA(Lys) in the cytoplasm. lysyl-tRNA synthetase (EC 6.1.1.6), encoded by KRS1 [YDR037W].
- ammonium + Benzoate + 0.00236396 prot_pool -> H2O + Benzamide in the cytoplasm. Acylamide aminohydrolase (reversible) (EC 3.5.1.4), encoded by AMD2 [YDR242W].
- H2O + Benzamide + 0.0143107 prot_pool -> ammonium + Benzoate in the cytoplasm. Acylamide aminohydrolase (EC 3.5.1.4), encoded by AMD2 [YDR242W].
- 3-methyl-2-oxobutanoate + H+ + 0.117807 prot_pool -> CO2 + isobutyraldehyde in the cytoplasm. 3-methyl-2-oxobutanoate decarboxylase (EC 4.1.1.-, 4.1.1.1, 4.1.1.43, 4.1.1.74), encoded by PDC1 [YLR044C].
- 3-methyl-2-oxobutanoate + H+ + 0.277384 prot_pool -> CO2 + isobutyraldehyde in the cytoplasm. 3-methyl-2-oxobutanoate decarboxylase (EC 4.1.1.-, 4.1.1.1, 4.1.1.43, 4.1.1.74), encoded by PDC5 [YLR134W].
- 3-phospho-serine + H2O + 0.0118183 prot_pool -> L-serine + phosphate in the cytoplasm. phosphoserine phosphatase (L-serine) (EC 3.1.3.3), encoded by SER2 [YGR208W].
- L-serine + 0.0186614 prot_pool -> ammonium + pyruvate in the cytoplasm. L-serine deaminase (EC 4.3.1.17, 4.3.1.19), encoded by CHA1 [YCL064C].
- ATP + L-serine + tRNA(Ser) + 3.79701 prot_pool -> AMP + diphosphate + Ser-tRNA(Ser) in the cytoplasm. seryl-tRNA synthetase (EC 6.1.1.11), encoded by SES1 [YDR023W].
- ATP + L-serine + tRNA(Ser) + 3.58903 prot_pool -> AMP + diphosphate + Ser-tRNA(Ser) in the cytoplasm. seryl-tRNA synthetase (EC 6.1.1.11), encoded by DIA4 [YHR011W].
- H+ + L-kynurenine + NADPH + oxygen + 7.17419 prot_pool -> 3-hydroxy-L-kynurenine + H2O + NADP(+) in the cytoplasm. kynurenine 3-monooxygenase (EC 1.14.13.9), encoded by BNA4 [YBL098W].
- 3-hydroxy-L-kynurenine + H2O + 4.05016 prot_pool -> 3-hydroxyanthranilate + H+ + L-alanine in the cytoplasm. 3-hydroxy-L-kynurenine hydrolase (EC 3.7.1.3), encoded by BNA5 [YLR231C].
- 3-hydroxyanthranilate + oxygen + 0.224833 prot_pool -> 2-amino-3-carboxymuconate-6-semialdehyde in the cytoplasm. 3-hydroxyanthranilate 3,4-dioxygenase (EC 1.13.11.6), encoded by BNA1 [YJR025C].
- 2-amino-3-carboxymuconate-6-semialdehyde -> H+ + H2O + quinolinate in the cytoplasm. spontaneous 2-amino-3-carboxymuconate-6-semialdehyde to quinolinate, no gene assigned.
- ATP + L-isoleucine + tRNA(Ile) + 0.424903 prot_pool -> AMP + diphosphate + Ile-tRNA(Ile) in the cytoplasm. isoleucyl-tRNA synthetase (EC 6.1.1.5), encoded by ILS1 [YBL076C].
- 2 glutathione + hydrogen peroxide + 0.011689 prot_pool -> glutathione disulfide + 2 H2O in the cytoplasm. glutathione peridoxase (EC 1.11.1.15, 1.11.1.9), encoded by URE2 [YNL229C].
- glutathione disulfide + H+ + NADPH + 0.0203151 prot_pool -> 2 glutathione + NADP(+) in the cytoplasm. glutathione oxidoreductase (EC 1.8.1.7), encoded by GRX1 [YCL035C] and GLR1 [YPL091W].
- 2 glutathione + hydrogen peroxide + 0.00534251 prot_pool -> glutathione disulfide + 2 H2O in the cytoplasm. glutathione peridoxase (EC 1.11.1.15, 1.11.1.9), encoded by GPX2 [YBR244W].
- glutathione disulfide + H+ + NADPH + 0.0252167 prot_pool -> 2 glutathione + NADP(+) in the cytoplasm. glutathione oxidoreductase (EC 1.8.1.7), encoded by GRX3 [YDR098C] and GLR1 [YPL091W].
- 2 glutathione + hydrogen peroxide + 0.00359341 prot_pool -> glutathione disulfide + 2 H2O in the cytoplasm. glutathione peridoxase (EC 1.11.1.15, 1.11.1.9), encoded by GRX1 [YCL035C].
- glutathione disulfide + H+ + NADPH + 0.0213895 prot_pool -> 2 glutathione + NADP(+) in the cytoplasm. glutathione oxidoreductase (EC 1.8.1.7), encoded by GRX2 [YDR513W] and GLR1 [YPL091W].
- 2 glutathione + hydrogen peroxide + 0.0046038 prot_pool -> glutathione disulfide + 2 H2O in the cytoplasm. glutathione peridoxase (EC 1.11.1.15, 1.11.1.9), encoded by GRX2 [YDR513W].
- glutathione disulfide + H+ + NADPH + 0.0249796 prot_pool -> 2 glutathione + NADP(+) in the cytoplasm. glutathione oxidoreductase (EC 1.8.1.7), encoded by GRX4 [YER174C] and GLR1 [YPL091W].
- 2 glutathione + hydrogen peroxide + 0.00541072 prot_pool -> glutathione disulfide + 2 H2O in the cytoplasm. glutathione peridoxase (EC 1.11.1.15, 1.11.1.9), encoded by HYR1 [YIR037W].
- glutathione disulfide + ascorbate + 0.00012041 prot_pool -> 2 glutathione + dehydroascorbate in the cytoplasm. glutathione:dehydroascorbate oxidoreductase (reversible) (EC 2.5.1.18, 1.8.5.1), encoded by ECM4 [YKR076W].
- 2 glutathione + hydrogen peroxide + 0.00565569 prot_pool -> glutathione disulfide + 2 H2O in the cytoplasm. glutathione peridoxase (EC 1.11.1.15, 1.11.1.9), encoded by GPX1 [YKL026C].
- glutathione + H2O + 11.1086 prot_pool -> L-cysteinylglycine + L-glutamate in the cytoplasm. (5-glutamyl)-peptide:amino-acid 5-glutamyltransferase (EC 3.4.-.-), encoded by DUG2 [YBR281C] and DUG3 [YNL191W].
- glutathione + 2.00556 prot_pool -> L-cysteinylglycine + 5-oxo-L-proline in the cytoplasm. Glutathione-specific gamma-glutamylcyclotransferase (Gamma-GCG) (EC 4.3.2.-), encoded by GCG1 [YER163C].
- ATP + 2 H2O + 5-oxo-L-proline + 333.4 prot_pool -> ADP + H+ + L-glutamate + phosphate in the cytoplasm. 5-oxo-L-proline amidohydrolase (ATP-hydrolysing) (EC 3.5.2.9), encoded by OXP1 [YKL215C].
- glutathione + RX + 1.06787 prot_pool -> HX + R-S-glutathione in the cytoplasm. Glutathione S-transferase 1 (EC 2.5.1.18) (GST-I), encoded by GTO3 [YMR251W].
- HX + R-S-glutathione + 0.308502 prot_pool -> glutathione + RX in the cytoplasm. Glutathione S-transferase 1 (EC 2.5.1.18) (GST-I) (reversible), encoded by GTO3 [YMR251W].
- glutathione + RX + 1.08981 prot_pool -> HX + R-S-glutathione in the cytoplasm. Glutathione S-transferase 1 (EC 2.5.1.18) (GST-I), encoded by ECM4 [YKR076W].
- HX + R-S-glutathione + 0.314839 prot_pool -> glutathione + RX in the cytoplasm. Glutathione S-transferase 1 (EC 2.5.1.18) (GST-I) (reversible), encoded by ECM4 [YKR076W].
- 2 glutathione + dehydroascorbate + 0.00012041 prot_pool -> glutathione disulfide + ascorbate in the cytoplasm. glutathione:dehydroascorbate oxidoreductase (EC 2.5.1.18, 1.8.5.1), encoded by ECM4 [YKR076W].
- H2O + O-succinyl-L-homoserine + 0.147436 prot_pool -> 2-oxobutanoate + ammonium + H+ + succinate in the cytoplasm. O-Succinyl-L-homoserine succinate-lyase (deaminating; 2-oxobutanoate-forming) (EC 2.5.1.48), encoded by HSU1 [YLL058W].
- H2O + O-succinyl-L-homoserine + 0.170599 prot_pool -> 2-oxobutanoate + ammonium + H+ + succinate in the cytoplasm. O-Succinyl-L-homoserine succinate-lyase (deaminating; 2-oxobutanoate-forming) (EC 2.5.1.48), encoded by YML082W.
- H2O + L-histidinol phosphate + 0.00500805 prot_pool -> L-histidinol + phosphate in the cytoplasm. histidinol-phosphatase (EC 3.1.3.15), encoded by HIS2 [YFR025C].
- H2O + L-histidinol + 2 NAD + 0.696198 prot_pool -> 3 H+ + L-histidine + 2 NADH in the cytoplasm. histidinol dehydrogenase (EC 1.1.1.23, 3.5.4.19, 3.6.1.31), encoded by HIS4 [YCL030C].
- ATP + L-histidine + tRNA(His) + 0.41634 prot_pool -> AMP + diphosphate + His-tRNA(His) in the cytoplasm. histidyl-tRNA synthetase (EC 6.1.1.21), encoded by HTS1 [YPR033C].
- chorismate + 0.0228894 prot_pool -> prephenate in the cytoplasm. chorismate mutase (EC 5.4.99.5), encoded by ARO7 [YPR060C].
- H+ + prephenate + 0.00549589 prot_pool -> CO2 + H2O + keto-phenylpyruvate in the cytoplasm. prephenate dehydratase (EC 4.2.1.51), encoded by PHA2 [YNL316C].
- chorismate -> 4-hydroxybenzoate + pyruvate in the cytoplasm. chorismate pyruvate lyase, no gene assigned.
- 4-hydroxybenzoate + nonaprenyl diphosphate + 18.3045 prot_pool -> diphosphate + nonaprenyl 4-hydroxybenzoate in the cytoplasm. CAAX farnesyltransferase (EC 2.5.1.58), encoded by RAM1 [YDL090C] and RAM2 [YKL019W].
- H2O + phosphoenolpyruvate + 0.385872 prot_pool -> 2-phospho-D-glyceric acid in the cytoplasm. enolase (reversible) (EC 4.2.1.11), encoded by ERR2 [YPL281C].
- 2-phospho-D-glyceric acid + 0.667343 prot_pool -> H2O + phosphoenolpyruvate in the cytoplasm. enolase (EC 4.2.1.11), encoded by ERR2 [YPL281C].
- H2O + phosphoenolpyruvate + 0.0565411 prot_pool -> 2-phospho-D-glyceric acid in the cytoplasm. enolase (reversible) (EC 4.2.1.11), encoded by ENO1 [YGR254W].
- 2-phospho-D-glyceric acid + 0.0565411 prot_pool -> H2O + phosphoenolpyruvate in the cytoplasm. enolase (EC 4.2.1.11), encoded by ENO1 [YGR254W].
- H2O + phosphoenolpyruvate + 0.183545 prot_pool -> 2-phospho-D-glyceric acid in the cytoplasm. enolase (reversible) (EC 4.2.1.11), encoded by ENO2 [YHR174W].
- 2-phospho-D-glyceric acid + 0.183545 prot_pool -> H2O + phosphoenolpyruvate in the cytoplasm. enolase (EC 4.2.1.11), encoded by ENO2 [YHR174W].
- H2O + phosphoenolpyruvate + 0.38575 prot_pool -> 2-phospho-D-glyceric acid in the cytoplasm. enolase (reversible) (EC 4.2.1.11), encoded by ERR3 [YMR323W].
- 2-phospho-D-glyceric acid + 0.677448 prot_pool -> H2O + phosphoenolpyruvate in the cytoplasm. enolase (EC 4.2.1.11), encoded by ERR3 [YMR323W].
- H2O + phosphoenolpyruvate + 0.385872 prot_pool -> 2-phospho-D-glyceric acid in the cytoplasm. enolase (reversible) (EC 4.2.1.11), encoded by ERR1 [YOR393W].
- 2-phospho-D-glyceric acid + 0.0571594 prot_pool -> H2O + phosphoenolpyruvate in the cytoplasm. enolase (EC 4.2.1.11), encoded by ERR1 [YOR393W].
- ADP + H+ + phosphoenolpyruvate + 0.0653077 prot_pool -> ATP + pyruvate in the cytoplasm. pyruvate kinase (EC 2.7.1.40), encoded by CDC19 [YAL038W].
- ADP + H+ + phosphoenolpyruvate + 0.066086 prot_pool -> ATP + pyruvate in the cytoplasm. pyruvate kinase (EC 2.7.1.40), encoded by PYK2 [YOR347C].
- 2-phospho-D-glyceric acid + 0.0137196 prot_pool -> 3-phosphonato-D-glycerate(3-) in the cytoplasm. phosphoglycerate mutase (reversible) (EC 5.4.2.11), encoded by YOR283W.
- 3-phosphonato-D-glycerate(3-) + NAD + 0.00369358 prot_pool -> 3-phospho-hydroxypyruvate + H+ + NADH in the cytoplasm. phosphoglycerate dehydrogenase (EC 1.1.1.399, 1.1.1.95), encoded by SER3 [YER081W].
- 3-phosphonato-D-glycerate(3-) + NAD + 0.00369322 prot_pool -> 3-phospho-hydroxypyruvate + H+ + NADH in the cytoplasm. phosphoglycerate dehydrogenase (EC 1.1.1.399, 1.1.1.95), encoded by SER33 [YIL074C].
- 3-phosphonato-D-glycerate(3-) + ATP + 0.0231549 prot_pool -> 1,3-bisphospho-D-glycerate + ADP in the cytoplasm. phosphoglycerate kinase (reversible) (EC 2.7.2.3), encoded by PGK1 [YCR012W].
- 1,3-bisphospho-D-glycerate + ADP + 0.0231549 prot_pool -> 3-phosphonato-D-glycerate(3-) + ATP in the cytoplasm. phosphoglycerate kinase (EC 2.7.2.3), encoded by PGK1 [YCR012W].
- 3-phosphonato-D-glycerate(3-) + 0.0137196 prot_pool -> 2-phospho-D-glyceric acid in the cytoplasm. phosphoglycerate mutase (EC 5.4.2.11), encoded by YOR283W.
- 2-phospho-D-glyceric acid + 0.0133145 prot_pool -> 3-phosphonato-D-glycerate(3-) in the cytoplasm. phosphoglycerate mutase (reversible) (EC 5.4.2.11), encoded by GPM1 [YKL152C].
- 3-phosphonato-D-glycerate(3-) + 0.0133145 prot_pool -> 2-phospho-D-glyceric acid in the cytoplasm. phosphoglycerate mutase (EC 5.4.2.11), encoded by GPM1 [YKL152C].
- ATP + L-leucine + tRNA(Leu) + 0.91957 prot_pool -> AMP + diphosphate + Leu-tRNA(Leu) in the cytoplasm. leucyl-tRNA synthetase (EC 6.1.1.4), encoded by CDC60 [YPL160W].
- 5'-adenylyl sulfate + phosphate + 3.37898 prot_pool -> ADP + H+ + sulphate in the cytoplasm. sulfate adenylyltransferase (ADP) (EC 2.7.7.5), encoded by APA1 [YCL050C].
- 3.04e-05 iron(2+) + 0.00363 potassium + 0.00397 sodium + 0.02 sulphate + 0.00129 chloride + 0.00273 Mn(2+) + 0.000748 Zn(2+) + 0.000217 Ca(2+) + 0.00124254 Mg(2+) + 0.000659 Cu2(+) -> ion in the cytoplasm. ion pseudoreaction, no gene assigned.
- sulphate + thiosulfate -> H2O + trithionate in the cytoplasm. trithionate thiosulfohydrolase (reversible) (EC 3.12.1.1), no gene assigned.
- H2O + trithionate -> sulphate + thiosulfate in the cytoplasm. trithionate thiosulfohydrolase (EC 3.12.1.1), no gene assigned.
- NAD + xylitol + 0.0630719 prot_pool -> D-xylulose + H+ + NADH in the cytoplasm. xylitol dehydrogenase (D-xyulose-forming) (EC 1.1.1.9), encoded by XYL2 [YLR070C].
- ATP + D-xylulose + 29.6532 prot_pool -> ADP + D-xylulose 5-phosphate + H+ in the cytoplasm. xylulokinase (EC 2.7.1.17), encoded by XKS1 [YGR194C].
- ATP + shikimate + 0.809051 prot_pool -> 3-phosphoshikimic acid + ADP + H+ in the cytoplasm. shikimate kinase (EC 1.1.1.25, 2.5.1.19, 2.7.1.71, 4.2.1.10, 4.2.3.4), encoded by ARO1 [YDR127W].
- H2O + pyridoxamine 5'-phosphate -> phosphate + pyridoxamine in the cytoplasm. pyridoxamine phosphatase, no gene assigned.
- ATP + pyridoxal + 0.0749936 prot_pool -> ADP + H+ + pyridoxal 5'-phosphate in the cytoplasm. pyridoxal kinase, encoded by BUD17 [YNR027W].
- H+ + NADPH + pyridoxal + 0.266247 prot_pool -> NADP(+) + pyridoxine in the cytoplasm. Pyridoxine:NADP+ 4-oxidoreductase (reversible) (EC 1.1.1.65), encoded by YPR127W.
- oxygen + pyridoxine + 10.6778 prot_pool -> hydrogen peroxide + pyridoxal in the cytoplasm. pyridoxine oxidase (EC 1.4.3.5), encoded by PDX3 [YBR035C].
- ATP + pyridoxine + 0.0809631 prot_pool -> ADP + H+ + pyridoxine 5'-phosphate in the cytoplasm. pyridoxine kinase (EC 2.7.1.35), encoded by BUD16 [YEL029C].
- oxygen + pyridoxine 5'-phosphate + 10.6778 prot_pool -> hydrogen peroxide + pyridoxal 5'-phosphate in the cytoplasm. pyridoxine 5'-phosphate oxidase (EC 1.4.3.5), encoded by PDX3 [YBR035C].
- (S)-3-methyl-2-oxopentanoate + H+ + 0.275896 prot_pool -> 2-methylbutanal + CO2 in the cytoplasm. 3-methyl-2-oxopentanoate decarboxylase (EC 4.1.1.-, 4.1.1.1, 4.1.1.43, 4.1.1.74), encoded by PDC6 [YGR087C].
- (S)-3-methyl-2-oxopentanoate + H+ + 0.117807 prot_pool -> 2-methylbutanal + CO2 in the cytoplasm. 3-methyl-2-oxopentanoate decarboxylase (EC 4.1.1.-, 4.1.1.1, 4.1.1.43, 4.1.1.74), encoded by PDC1 [YLR044C].
- (S)-3-methyl-2-oxopentanoate + H+ + 0.277384 prot_pool -> 2-methylbutanal + CO2 in the cytoplasm. 3-methyl-2-oxopentanoate decarboxylase (EC 4.1.1.-, 4.1.1.1, 4.1.1.43, 4.1.1.74), encoded by PDC5 [YLR134W].
- 5,10-methylenetetrahydrofolate + NAD + 0.349537 prot_pool -> 5,10-methenyl-THF + NADH in the cytoplasm. methylenetetrahydrofolate dehydrogenase (NAD) (EC 1.5.1.15), encoded by MTD1 [YKR080W].
- D-erythro-1-(imidazol-4-yl)glycerol 3-phosphate + 0.00662028 prot_pool -> 3-(imidazol-4-yl)-2-oxopropyl dihydrogen phosphate + H2O in the cytoplasm. imidazoleglycerol-phosphate dehydratase (EC 4.2.1.19), encoded by HIS3 [YOR202W].
- ATP + L-arginine + tRNA(Arg) + 0.742788 prot_pool -> AMP + Arg-tRNA(Arg) + diphosphate in the cytoplasm. arginyl-tRNA synthetase (EC 6.1.1.19), encoded by YDR341C.
- Arg-tRNA(Arg) + generic protein + 241.254 prot_pool -> H+ + tRNA(Arg) + L-Arginyl-protein in the cytoplasm. L-arginyl-tRNA(Arg):protein arginyltransferase (EC 2.3.2.8), encoded by ATE1 [YGL017W].
- H+ + tRNA(Arg) + L-Arginyl-protein + 241.254 prot_pool -> Arg-tRNA(Arg) + generic protein in the cytoplasm. L-arginyl-tRNA(Arg):protein arginyltransferase (reversible) (EC 2.3.2.8), encoded by ATE1 [YGL017W].
- ATP + L-tryptophan + tRNA(Trp) + 0.559524 prot_pool -> AMP + diphosphate + Trp-tRNA(Trp) in the cytoplasm. tryptophanyl-tRNA synthetase (EC 6.1.1.2), encoded by WRS1 [YOL097C].
- H+ + tRNA(Tyr) + D-tyrosine + 0.0155056 prot_pool -> H2O + D-tyrosyl-tRNA(Tyr) in the cytoplasm. D-aminoacyl-tRNA deacylase (DTD) (EC 3.1.1.96) (D-tyrosyl-tRNA(Tyr) deacylase) (Gly-tRNA(Ala) deacylase) (EC 3.1.1.-) (reversible), encoded by DTD1 [YDL219W].
- H2O + D-tyrosyl-tRNA(Tyr) + 0.0155056 prot_pool -> H+ + tRNA(Tyr) + D-tyrosine in the cytoplasm. D-aminoacyl-tRNA deacylase (DTD) (EC 3.1.1.96) (D-tyrosyl-tRNA(Tyr) deacylase) (Gly-tRNA(Ala) deacylase) (EC 3.1.1.-), encoded by DTD1 [YDL219W].
- 7,8-diaminononanoate + ATP + CO2 + 5209.72 prot_pool -> ADP + dethiobiotin + 3 H+ + phosphate in the cytoplasm. dethiobiotin synthase (EC 6.3.3.3), encoded by BIO4 [YNR057C].
- dethiobiotin + polysulphur + 0.83701 prot_pool -> biotin + 2 H+ in the cytoplasm. biotin synthase (EC 2.8.1.6), encoded by BIO2 [YGR286C].
- biotin + 2 H+ + 0.83701 prot_pool -> dethiobiotin + polysulphur in the cytoplasm. biotin synthase (reversible) (EC 2.8.1.6), encoded by BIO2 [YGR286C].
- ADP + dethiobiotin + 3 H+ + phosphate + 5209.72 prot_pool -> 7,8-diaminononanoate + ATP + CO2 in the cytoplasm. dethiobiotin synthase (reversible) (EC 6.3.3.3), encoded by BIO4 [YNR057C].
- ATP + biotin + H+ + 4.71377e-05 prot_pool -> biotinyl-5'-AMP + diphosphate in the cytoplasm. biotin-[acetyl-CoA-carboxylase] ligase (EC 6.3.4.-, 6.3.4.10, 6.3.4.11, 6.3.4.15, 6.3.4.9), encoded by BPL1 [YDL141W].
- S-methyl-5-thio-alpha-D-ribose 1-phosphate + 1.32285 prot_pool -> S-methyl-5-thio-D-ribulose 1-phosphate in the cytoplasm. 5-methylthioribose-1-phosphate isomerase, encoded by MRI1 [YPR118W].
- S-methyl-5-thio-D-ribulose 1-phosphate + 0.461734 prot_pool -> 5-(methylsulfanyl)-2,3-dioxopentyl phosphate + H2O in the cytoplasm. 5-methylthio-5-deoxy-D-ribulose 1-phosphate dehydratase, encoded by MDE1 [YJR024C].
- 5-(methylsulfanyl)-2,3-dioxopentyl phosphate + 3 H2O + 0.0492158 prot_pool -> 4-methylthio-2-oxobutanoate + formate + 6 H+ + phosphate in the cytoplasm. 2,3-diketo-5-methylthio-1-phosphopentane degradation reaction (EC 1.13.11.54, 3.1.3.77), encoded by UTR4 [YEL038W] and ADI1 [YMR009W].
- 4-methylthio-2-oxobutanoate + H+ + 0.07854 prot_pool -> CO2 + methional in the cytoplasm. 2-oxo acid decarboxylase (EC 4.1.1.1), encoded by ARO9 [YHR137W].
- CO2 + methional + 0.07854 prot_pool -> 4-methylthio-2-oxobutanoate + H+ in the cytoplasm. 2-oxo acid decarboxylase (reversible) (EC 4.1.1.1), encoded by ARO9 [YHR137W].
- H+ + NADH + methional + 0.00635345 prot_pool -> NAD + methionol in the cytoplasm. aldehyde dehydrogenase (methionol, NAD) (EC 1.1.1.-, 1.1.1.1, 1.1.1.284), encoded by ADH5 [YBR145W].
- H+ + NADH + methional + 0.00692622 prot_pool -> NAD + methionol in the cytoplasm. aldehyde dehydrogenase (methionol, NAD) (EC 1.1.1.-, 1.1.1.1, 1.1.1.284), encoded by SFA1 [YDL168W].
- H+ + NADH + methional + 0.0113731 prot_pool -> NAD + methionol in the cytoplasm. aldehyde dehydrogenase (methionol, NAD) (EC 1.1.1.-, 1.1.1.1, 1.1.1.284), encoded by ADH1 [YOL086C].
- H+ + NADPH + methional + 1.68154 prot_pool -> NADP(+) + methionol in the cytoplasm. aldehyde dehydrogenase (methionol, NADP) (EC 1.1.1.-, 1.1.1.2), encoded by ADH7 [YCR105W].
- H+ + NADPH + methional + 1.48526 prot_pool -> NADP(+) + methionol in the cytoplasm. aldehyde dehydrogenase (methionol, NADP) (EC 1.1.1.-, 1.1.1.2), encoded by YPR1 [YDR368W].
- H+ + NADPH + methional + 0.0122278 prot_pool -> NADP(+) + methionol in the cytoplasm. aldehyde dehydrogenase (methionol, NADP) (EC 1.1.1.-, 1.1.1.2), encoded by ADH6 [YMR318C].
- S-methyl-5-thio-D-ribulose 1-phosphate + 1.1878 prot_pool -> S-methyl-5-thio-alpha-D-ribose 1-phosphate in the cytoplasm. 5-methylthioribose-1-phosphate isomerase (reversible), encoded by MRI1 [YPR118W].
- S-adenosylmethioninamine + spermidine + 0.295929 prot_pool -> 5'-S-methyl-5'-thioadenosine + H+ + spermine in the cytoplasm. spermine synthase (EC 2.5.1.22), encoded by SPE4 [YLR146C].
- H2O + oxygen + spermine + 0.411724 prot_pool -> 3-aminopropanal + hydrogen peroxide + spermidine in the cytoplasm. poylamine oxidase (EC 1.5.3.17), encoded by FMS1 [YMR020W].
- S-adenosylmethioninamine + cadaverine + 0.407783 prot_pool -> 5'-S-methyl-5'-thioadenosine + H+ + aminopropylcadaverine in the cytoplasm. S-adenosylmethioninamine:cadaverine 3-aminopropyltransferase (EC 2.5.1.16), encoded by SPE3 [YPR069C].
- S-adenosylmethioninamine + cadaverine + 0.417168 prot_pool -> 5'-S-methyl-5'-thioadenosine + H+ + aminopropylcadaverine in the cytoplasm. S-adenosylmethioninamine:cadaverine 3-aminopropyltransferase (EC 2.5.1.16), encoded by SPE4 [YLR146C].